One subsystem of Cbuty.tcds.top4.gramPosN.cim8.manual (NoraBeier/cAAMsGEMs_of_SIHUMIx), a genome-scale metabolic model of an organism or community that the file does not name: 3 reactions and 3 genes.
The model file names no subsystems; reactions are grouped by the subsystem or pathway that their identifiers have in BiGG, VMH, KEGG or MetaCyc, so a group may be only a fragment of its pathway.

1. N-acetyl-D-mannosamine kinase
   N-Acetyl-D-mannosamine + ATP → N-Acetyl-D-mannosamine 6-phosphate + ADP + H+  (cytosol)
   Genes: lcl_CP040626_1_prot_QMW91654_1_2338

2. Aldose 1-epimerase, EC 5.1.3.3
   Alpha D-glucose ⇌ D-Glucose  (cytosol)
   Genes: lcl_CP040626_1_prot_QMW90064_1_675

3. Phosphoglycolate phosphatase
   2-Phosphoglycolate + H2O → Glycolate + Phosphate  (cytosol)
   Genes: lcl_CP040626_1_prot_QMW91209_1_1876

Subsystem: Carbohydrate Metabolism